One subsystem of target_model_Cluster07_nrps (kaist-sbml/gem), a genome-scale metabolic model of an organism or community that the file does not name: 194 reactions and 18 genes (part 2 of 2).

99. Triacylglycerol synthase (iso-C14:0)
   1,2-Diacyl-sn-glycerol (diisotetradecanoyl, iso-C14:0) + Isomyristoyl-ACP (iso-C14:0ACP) -> Triacylglycerol (triisotetradecanoyl, iso-C14:0) + acyl carrier protein  (cytoplasm)

100. acylphosphatase (iso-C14:0)
   H2O + Isotetradecanoyl-phosphate (iso-C14:0) -> Phosphate + Isotetradecanoate (iso-C14:0) + 2 H+  (cytoplasm)
   Genes: XNR_RS06110

101. acyl-(acyl carrier protein):phosphate acyltransferase (iso-C15:0)
   Phosphate + Isopentadecanoyl-ACP (iso-C15:0ACP) + H+ -> acyl carrier protein + Isopentadecanoyl-phosphate (iso-C15:0)  (cytoplasm)

102. acyl-phosphate:glycerol-3-phosphate acyltransferase (iso-C15:0)
   Glycerol 3-phosphate + Isopentadecanoyl-phosphate (iso-C15:0) -> H+ + 1-isopentadecanoyl-sn-glycerol 3-phosphate + Phosphate  (cytoplasm)

103. 1-pentadecanoyl-sn-glycerol 3-phosphate O-acyltransferase (iso-C15:0)
   1-isopentadecanoyl-sn-glycerol 3-phosphate + Isopentadecanoyl-ACP (iso-C15:0ACP) -> 1,2-diisopentadecanoyl-sn-glycerol 3-phosphate + acyl carrier protein  (cytoplasm)
   Genes: SCO0920 or XNR_RS00425 or XNR_RS23565 or XNR_RS26180 or XNR_RS27655 or XNR_RS23565 or XNR_RS26180 or XNR_RS27655

104. CDP-diacylglycerol synthetase (iso-C15:0)
   1,2-diisopentadecanoyl-sn-glycerol 3-phosphate + CTP + H+ -> CDP-1,2-diisopentadecanoylglycerol + Diphosphate  (cytoplasm)
   Genes: XNR_RS05940

105. cardiolipin synthase II (iso-C15:0)
   Phosphatidylglycerol (diisopentadecanoyl, iso-C15:0) + CDP-1,2-diisopentadecanoylglycerol -> H+ + CMP + cardiolipin (isotetrapentadecanoyl, iso-C15:0)  (cytoplasm)
   Genes: XNR_RS27050

106. Phosphatidylglycerol synthase (iso-C15:0)
   CDP-1,2-diisopentadecanoylglycerol + Glycerol 3-phosphate -> Phosphatidylglycerophosphate (diisopentadecanoyl, iso-C15:0) + CMP + H+  (cytoplasm)
   Genes: XNR_RS05505

107. Phosphatidylinositol synthase (iso-C15:0)
   CDP-1,2-diisopentadecanoylglycerol + myo-Inositol -> H+ + phosphatidylinositol (diisopentadecanoyl, iso-C15:0) + CMP  (cytoplasm)
   Genes: XNR_RS26400

108. Phosphatidylserine syntase (iso-C15:0)
   L-Serine + CDP-1,2-diisopentadecanoylglycerol -> CMP + phosphatidylserine (diisopentadecanoyl, iso-C15:0) + H+  (cytoplasm)
   Genes: XNR_RS17560 or XNR_RS02275

109. Phosphatidylserine decarboxylase (iso-C15:0)
   H+ + phosphatidylserine (diisopentadecanoyl, iso-C15:0) -> CO2 + phosphatidylethanolamine (diisopentadecanoyl, iso-C15:0)  (cytoplasm)
   Genes: XNR_RS02270

110. Phosphatidate phosphatase (iso-C15:0)
   H2O + 1,2-diisopentadecanoyl-sn-glycerol 3-phosphate -> Phosphate + 1,2-Diacyl-sn-glycerol (diisopentadecanoyl, iso-C15:0)  (cytoplasm)

111. Triacylglycerol synthase (iso-C15:0)
   1,2-Diacyl-sn-glycerol (diisopentadecanoyl, iso-C15:0) + Isopentadecanoyl-ACP (iso-C15:0ACP) -> Triacylglycerol (triisopentadecanoyl, iso-C15:0) + acyl carrier protein  (cytoplasm)

112. acylphosphatase (iso-C15:0)
   H2O + Isopentadecanoyl-phosphate (iso-C15:0) -> Phosphate + Isopentadecanoate (iso-C15:0) + 2 H+  (cytoplasm)
   Genes: XNR_RS06110

113. acyl-(acyl carrier protein):phosphate acyltransferase (iso-C16:0)
   Isopalmitoyl-ACP (iso-C16:0ACP) + Phosphate + H+ -> Isohexadecanoyl-phosphate (n-C16:0) + acyl carrier protein  (cytoplasm)

114. acyl-phosphate:glycerol-3-phosphate acyltransferase (iso-C16:0)
   Glycerol 3-phosphate + Isohexadecanoyl-phosphate (n-C16:0) -> Phosphate + H+ + 1-isohexadecanoyl-sn-glycerol 3-phosphate  (cytoplasm)

115. 1-hexadecanoyl-sn-glycerol 3-phosphate O-acyltransferase (iso-C16:0)
   Isopalmitoyl-ACP (iso-C16:0ACP) + 1-isohexadecanoyl-sn-glycerol 3-phosphate -> 1,2-diisohexadecanoyl-sn-glycerol 3-phosphate + acyl carrier protein  (cytoplasm)
   Genes: SCO0920 or XNR_RS00425 or XNR_RS23565 or XNR_RS26180 or XNR_RS27655 or XNR_RS23565 or XNR_RS26180 or XNR_RS27655

116. CDP-diacylglycerol synthetase (iso-C16:0)
   H+ + 1,2-diisohexadecanoyl-sn-glycerol 3-phosphate + CTP -> CDP-1,2-diisohexadecanoylglycerol + Diphosphate  (cytoplasm)
   Genes: XNR_RS05940

117. cardiolipin synthase II (iso-C16:0)
   Phosphatidylglycerol (diisohexadecanoyl, iso-C16:0) + CDP-1,2-diisohexadecanoylglycerol -> cardiolipin (isotetrahexadecanoyl, iso-C16:0) + CMP + H+  (cytoplasm)
   Genes: XNR_RS27050

118. Phosphatidylglycerol synthase (iso-C16:0)
   Glycerol 3-phosphate + CDP-1,2-diisohexadecanoylglycerol -> Phosphatidylglycerophosphate (diisohexadecanoyl, iso-C16:0) + H+ + CMP  (cytoplasm)
   Genes: XNR_RS05505

119. Phosphatidylinositol synthase (iso-C16:0)
   CDP-1,2-diisohexadecanoylglycerol + myo-Inositol -> CMP + H+ + phosphatidylinositol (diisohexadecanoyl, iso-C16:0)  (cytoplasm)
   Genes: XNR_RS26400

120. Phosphatidylserine syntase (iso-C16:0)
   L-Serine + CDP-1,2-diisohexadecanoylglycerol -> CMP + phosphatidylserine (diisohexadecanoyl, iso-C16:0) + H+  (cytoplasm)
   Genes: XNR_RS17560 or XNR_RS02275

121. Phosphatidylserine decarboxylase (iso-C16:0)
   phosphatidylserine (diisohexadecanoyl, iso-C16:0) + H+ -> phosphatidylethanolamine (diisohexadecanoyl, iso-C16:0) + CO2  (cytoplasm)
   Genes: XNR_RS02270

122. Phosphatidate phosphatase (iso-C16:0)
   H2O + 1,2-diisohexadecanoyl-sn-glycerol 3-phosphate -> Phosphate + 1,2-Diacyl-sn-glycerol (diisohexadecanoyl, iso-C16:0)  (cytoplasm)

123. Triacylglycerol synthase (iso-C16:0)
   1,2-Diacyl-sn-glycerol (diisohexadecanoyl, iso-C16:0) + Isopalmitoyl-ACP (iso-C16:0ACP) -> Triacylglycerol (triisohexadecanoyl, iso-C16:0) + acyl carrier protein  (cytoplasm)

124. acylphosphatase (iso-C16:0)
   Isohexadecanoyl-phosphate (n-C16:0) + H2O -> 2 H+ + Phosphate + Isohexadecanoate (n-C16:0)  (cytoplasm)
   Genes: XNR_RS06110

125. acyl-(acyl carrier protein):phosphate acyltransferase (iso-C17:0)
   Isoheptadecanoyl-ACP (iso-C17:0ACP) + H+ + Phosphate -> Isoheptadecanoyl-phosphate (iso-C17:0) + acyl carrier protein  (cytoplasm)

126. acyl-phosphate:glycerol-3-phosphate acyltransferase (iso-C17:0)
   Isoheptadecanoyl-phosphate (iso-C17:0) + Glycerol 3-phosphate -> 1-isoheptadecanoyl-sn-glycerol 3-phosphate + H+ + Phosphate  (cytoplasm)

127. 1-heptadecanoyl-sn-glycerol 3-phosphate O-acyltransferase (iso-C17:0)
   Isoheptadecanoyl-ACP (iso-C17:0ACP) + 1-isoheptadecanoyl-sn-glycerol 3-phosphate -> 1,2-diisoheptadecanoyl-sn-glycerol 3-phosphate + acyl carrier protein  (cytoplasm)
   Genes: SCO0920 or XNR_RS00425 or XNR_RS23565 or XNR_RS26180 or XNR_RS27655 or XNR_RS23565 or XNR_RS26180 or XNR_RS27655

128. CDP-diacylglycerol synthetase (iso-C17:0)
   CTP + H+ + 1,2-diisoheptadecanoyl-sn-glycerol 3-phosphate -> CDP-1,2-diisoheptadecanoylglycerol + Diphosphate  (cytoplasm)
   Genes: XNR_RS05940

129. cardiolipin synthase II (iso-C17:0)
   CDP-1,2-diisoheptadecanoylglycerol + Phosphatidylglycerol (diisoheptadecanoyl, iso-C17:0) -> cardiolipin (isotetraheptadecanoyl, iso-C17:0) + H+ + CMP  (cytoplasm)
   Genes: XNR_RS27050

130. Phosphatidylglycerol synthase (iso-C17:0)
   Glycerol 3-phosphate + CDP-1,2-diisoheptadecanoylglycerol -> Phosphatidylglycerophosphate (diisoheptadecanoyl, iso-C17:0) + CMP + H+  (cytoplasm)
   Genes: XNR_RS05505

131. Phosphatidylinositol synthase (iso-C17:0)
   CDP-1,2-diisoheptadecanoylglycerol + myo-Inositol -> H+ + CMP + phosphatidylinositol (diisoheptadecanoyl, iso-C17:0)  (cytoplasm)
   Genes: XNR_RS26400

132. Phosphatidylserine syntase (iso-C17:0)
   CDP-1,2-diisoheptadecanoylglycerol + L-Serine -> CMP + H+ + phosphatidylserine (diisoheptadecanoyl, iso-C17:0)  (cytoplasm)
   Genes: XNR_RS17560 or XNR_RS02275

133. Phosphatidylserine decarboxylase (iso-C17:0)
   H+ + phosphatidylserine (diisoheptadecanoyl, iso-C17:0) -> phosphatidylethanolamine (diisoheptadecanoyl, iso-C17:0) + CO2  (cytoplasm)
   Genes: XNR_RS02270

134. Phosphatidate phosphatase (iso-C17:0)
   1,2-diisoheptadecanoyl-sn-glycerol 3-phosphate + H2O -> Phosphate + 1,2-Diacyl-sn-glycerol (diisoheptadecanoyl, iso-C17:0)  (cytoplasm)

135. Triacylglycerol synthase (iso-C17:0)
   Isoheptadecanoyl-ACP (iso-C17:0ACP) + 1,2-Diacyl-sn-glycerol (diisoheptadecanoyl, iso-C17:0) -> acyl carrier protein + Triacylglycerol (triisoheptadecanoyl, iso-C17:0)  (cytoplasm)

136. acylphosphatase (iso-C17:0)
   H2O + Isoheptadecanoyl-phosphate (iso-C17:0) -> Isoheptadecanoate (iso-C17:0) + Phosphate + 2 H+  (cytoplasm)
   Genes: XNR_RS06110

137. 1-tetradecanoyl-sn-glycerol 3-phosphate O-acyltransferase (n-C12:0), EC 2.3.1.51
   Dodecanoyl-ACP (n-C12:0ACP) + 1-dodecanoyl-sn-glycerol 3-phosphate -> 1,2-didodecanoyl-sn-glycerol 3-phosphate + acyl carrier protein  (cytoplasm)
   Genes: SCO0920 or XNR_RS00425 or XNR_RS23565 or XNR_RS26180 or XNR_RS27655 or XNR_RS23565 or XNR_RS26180 or XNR_RS27655

138. CDP-diacylglycerol synthetase (n-C12:0), EC 2.7.7.41
   H+ + CTP + 1,2-didodecanoyl-sn-glycerol 3-phosphate -> Diphosphate + CDP-1,2-didodecanoylglycerol  (cytoplasm)
   Genes: XNR_RS05940

139. cardiolipin synthase II (n-C12:0)
   Phosphatidylglycerol (didodecanoyl, n-C12:0) + CDP-1,2-didodecanoylglycerol -> CMP + cardiolipin (tetradodecanoyl, n-C12:0) + H+  (cytoplasm)
   Genes: XNR_RS27050

140. Phosphatidylglycerol synthase (n-C12:0), EC 2.7.8.5
   Glycerol 3-phosphate + CDP-1,2-didodecanoylglycerol -> H+ + CMP + Phosphatidylglycerophosphate (didodecanoyl, n-C12:0)  (cytoplasm)
   Genes: XNR_RS05505

141. Phosphatidylinositol synthase (n-C12:0)
   myo-Inositol + CDP-1,2-didodecanoylglycerol -> phosphatidylinositol (didodecanoyl, n-C12:0) + H+ + CMP  (cytoplasm)
   Genes: XNR_RS26400

142. Phosphatidylserine syntase (n-C12:0), EC 2.7.8.8
   L-Serine + CDP-1,2-didodecanoylglycerol -> phosphatidylserine (didodecanoyl, n-C12:0) + H+ + CMP  (cytoplasm)
   Genes: XNR_RS17560 or XNR_RS02275

143. Phosphatidylserine decarboxylase (n-C12:0), EC 4.1.1.65
   H+ + phosphatidylserine (didodecanoyl, n-C12:0) -> phosphatidylethanolamine (didodecanoyl, n-C12:0) + CO2  (cytoplasm)
   Genes: XNR_RS02270

144. 1-tetradec-7-enoyl-sn-glycerol 3-phosphate O-acyltransferase (n-C14:1), EC 2.3.1.51
   1-tetradec-7-enoyl-sn-glycerol 3-phosphate + cis-tetradec-7-enoyl-[acyl-carrier protein] (n-C14:1) -> acyl carrier protein + 1,2-ditetradec-7-enoyl-sn-glycerol 3-phosphate  (cytoplasm)
   Genes: SCO0920 or XNR_RS00425 or XNR_RS23565 or XNR_RS26180 or XNR_RS27655 or XNR_RS23565 or XNR_RS26180 or XNR_RS27655

145. CDP-diacylglycerol synthetase (n-C14:1), EC 2.7.7.41
   CTP + H+ + 1,2-ditetradec-7-enoyl-sn-glycerol 3-phosphate -> Diphosphate + CDP-1,2-ditetradec-7-enoylglycerol  (cytoplasm)
   Genes: XNR_RS05940

146. cardiolipin synthase II (n-C14:1)
   CDP-1,2-ditetradec-7-enoylglycerol + Phosphatidylglycerol (ditetradec-7-enoyl, n-C14:1) -> CMP + H+ + cardiolipin (tetratetradec-7-enoyl, n-C14:1)  (cytoplasm)
   Genes: XNR_RS27050

147. Phosphatidylglycerol synthase (n-C14:1)
   Glycerol 3-phosphate + CDP-1,2-ditetradec-7-enoylglycerol -> H+ + CMP + Phosphatidylglycerophosphate (ditetradec-7-enoyl, n-C14:1)  (cytoplasm)
   Genes: XNR_RS05505

148. Phosphatidylinositol synthase (n-C14:1)
   myo-Inositol + CDP-1,2-ditetradec-7-enoylglycerol -> H+ + CMP + phosphatidylinositol (ditetradec-7-enoyl, n-C14:1)  (cytoplasm)
   Genes: XNR_RS26400

149. Phosphatidylserine syntase (n-C14:1)
   CDP-1,2-ditetradec-7-enoylglycerol + L-Serine -> H+ + CMP + phosphatidylserine (ditetradec-7-enoyl, n-C14:1)  (cytoplasm)
   Genes: XNR_RS17560 or XNR_RS02275

150. Phosphatidylserine decarboxylase (n-C14:1)
   H+ + phosphatidylserine (ditetradec-7-enoyl, n-C14:1) -> phosphatidylethanolamine (ditetradec-7-enoyl, n-C14:1) + CO2  (cytoplasm)
   Genes: XNR_RS02270

151. 1-heptadecanoyl-sn-glycerol 3-phosphate O-acyltransferase (n-C17:0)
   Heptadecanoyl-ACP (n-C17:0ACP) + 1-heptadecanoyl-sn-glycerol 3-phosphate -> 1,2-diheptadecanoyl-sn-glycerol 3-phosphate + acyl carrier protein  (cytoplasm)
   Genes: SCO0920 or XNR_RS00425 or XNR_RS23565 or XNR_RS26180 or XNR_RS27655 or XNR_RS23565 or XNR_RS26180 or XNR_RS27655

152. CDP-diacylglycerol synthetase (n-C17:0)
   CTP + H+ + 1,2-diheptadecanoyl-sn-glycerol 3-phosphate -> CDP-1,2-diheptadecanoylglycerol + Diphosphate  (cytoplasm)
   Genes: XNR_RS05940

153. cardiolipin synthase II (n-C17:0)
   CDP-1,2-diheptadecanoylglycerol + Phosphatidylglycerol (diheptadecanoyl, n-C17:0) -> H+ + CMP + cardiolipin (tetraheptadecanoyl, n-C17:0)  (cytoplasm)
   Genes: XNR_RS27050

154. Phosphatidylglycerol synthase (n-C17:0)
   CDP-1,2-diheptadecanoylglycerol + Glycerol 3-phosphate -> H+ + Phosphatidylglycerophosphate (diheptadecanoyl, n-C17:0) + CMP  (cytoplasm)
   Genes: XNR_RS05505

155. Phosphatidylinositol synthase (n-C17:0)
   CDP-1,2-diheptadecanoylglycerol + myo-Inositol -> H+ + phosphatidylinositol (diheptadecanoyl, n-C17:0) + CMP  (cytoplasm)
   Genes: XNR_RS26400

156. Phosphatidylserine syntase (n-C17:0)
   CDP-1,2-diheptadecanoylglycerol + L-Serine -> H+ + CMP + phosphatidylserine (diheptadecanoyl, n-C17:0)  (cytoplasm)
   Genes: XNR_RS17560 or XNR_RS02275

157. Phosphatidylserine decarboxylase (n-C17:0)
   H+ + phosphatidylserine (diheptadecanoyl, n-C17:0) -> phosphatidylethanolamine (diheptadecanoyl, n-C17:0) + CO2  (cytoplasm)
   Genes: XNR_RS02270

158. 1-octadecanoyl-sn-glycerol 3-phosphate O-acyltransferase (n-C18:0), EC 2.3.1.51
   1-octadecanoyl-sn-glycerol 3-phosphate + Octadecanoyl-ACP (n-C18:0ACP) -> 1,2-dioctadecanoyl-sn-glycerol 3-phosphate + acyl carrier protein  (cytoplasm)
   Genes: SCO0920 or XNR_RS00425 or XNR_RS23565 or XNR_RS26180 or XNR_RS27655 or XNR_RS23565 or XNR_RS26180 or XNR_RS27655

159. CDP-diacylglycerol synthetase (n-C18:0), EC 2.7.7.41
   CTP + 1,2-dioctadecanoyl-sn-glycerol 3-phosphate + H+ -> Diphosphate + CDP-1,2-dioctadecanoylglycerol  (cytoplasm)
   Genes: XNR_RS05940

160. cardiolipin synthase II (n-C18:0)
   CDP-1,2-dioctadecanoylglycerol + Phosphatidylglycerol (dioctadecanoyl, n-C18:0) -> H+ + CMP + cardiolipin (tetraoctadecanoyl, n-C18:0)  (cytoplasm)
   Genes: XNR_RS27050

161. Phosphatidylglycerol synthase (n-C18:0), EC 2.7.8.5
   CDP-1,2-dioctadecanoylglycerol + Glycerol 3-phosphate -> CMP + Phosphatidylglycerophosphate (dioctadecanoyl, n-C18:0) + H+  (cytoplasm)
   Genes: XNR_RS05505

162. Phosphatidylinositol synthase (n-C18:0)
   CDP-1,2-dioctadecanoylglycerol + myo-Inositol -> H+ + phosphatidylinositol (dioctadecanoyl, n-C18:0) + CMP  (cytoplasm)
   Genes: XNR_RS26400

163. Phosphatidylserine syntase (n-C18:0), EC 2.7.8.8
   CDP-1,2-dioctadecanoylglycerol + L-Serine -> CMP + H+ + phosphatidylserine (dioctadecanoyl, n-C18:0)  (cytoplasm)
   Genes: XNR_RS17560 or XNR_RS02275

164. Phosphatidylserine decarboxylase (n-C18:0), EC 4.1.1.65
   phosphatidylserine (dioctadecanoyl, n-C18:0) + H+ -> CO2 + phosphatidylethanolamine (dioctadecanoyl, n-C18:0)  (cytoplasm)
   Genes: XNR_RS02270

165. 1-octadec-7-enoyl-sn-glycerol 3-phosphate O-acyltransferase (n-C18:1), EC 2.3.1.51
   cis-octadec-11-enoyl-[acyl-carrier protein] (n-C18:1) + 1-octadec-11-enoyl-sn-glycerol 3-phosphate -> acyl carrier protein + 1,2-dioctadec-11-enoyl-sn-glycerol 3-phosphate  (cytoplasm)
   Genes: SCO0920 or XNR_RS00425 or XNR_RS23565 or XNR_RS26180 or XNR_RS27655 or XNR_RS23565 or XNR_RS26180 or XNR_RS27655

166. CDP-diacylglycerol synthetase (n-C18:1), EC 2.7.7.41
   1,2-dioctadec-11-enoyl-sn-glycerol 3-phosphate + CTP + H+ -> Diphosphate + CDP-1,2-dioctadec-11-enoylglycerol  (cytoplasm)
   Genes: XNR_RS05940

167. cardiolipin synthase II (n-C18:1)
   CDP-1,2-dioctadec-11-enoylglycerol + Phosphatidylglycerol (dioctadec-11-enoyl, n-C18:1) -> H+ + CMP + cardiolipin (tetraoctadec-11-enoyl, n-C18:1)  (cytoplasm)
   Genes: XNR_RS27050

168. Phosphatidylglycerol synthase (n-C18:1), EC 2.7.8.5
   Glycerol 3-phosphate + CDP-1,2-dioctadec-11-enoylglycerol -> H+ + CMP + Phosphatidylglycerophosphate (dioctadec-11-enoyl, n-C18:1)  (cytoplasm)
   Genes: XNR_RS05505

169. Phosphatidylinositol synthase (n-C18:1)
   CDP-1,2-dioctadec-11-enoylglycerol + myo-Inositol -> H+ + CMP + phosphatidylinositol (dioctadec-11-enoyl, n-C18:1)  (cytoplasm)
   Genes: XNR_RS26400

170. Phosphatidylserine syntase (n-C18:1), EC 2.7.8.8
   CDP-1,2-dioctadec-11-enoylglycerol + L-Serine -> H+ + phosphatidylserine (dioctadec-11-enoyl, n-C18:1) + CMP  (cytoplasm)
   Genes: XNR_RS17560 or XNR_RS02275

171. Phosphatidylserine decarboxylase (n-C18:1), EC 4.1.1.65
   phosphatidylserine (dioctadec-11-enoyl, n-C18:1) + H+ -> phosphatidylethanolamine (dioctadec-11-enoyl, n-C18:1) + CO2  (cytoplasm)
   Genes: XNR_RS02270

172. 1-octadecanoyl-sn-glycerol 3-phosphate O-acyltransferase (iso-C18:0)
   Isooctadecanoyl-ACP (iso-C18:0ACP) + 1-isooctadecanoyl-sn-glycerol 3-phosphate -> acyl carrier protein + 1,2-diisooctadecanoyl-sn-glycerol 3-phosphate  (cytoplasm)
   Genes: SCO0920 or XNR_RS00425 or XNR_RS23565 or XNR_RS26180 or XNR_RS27655 or XNR_RS23565 or XNR_RS26180 or XNR_RS27655

173. CDP-diacylglycerol synthetase (iso-C18:0)
   H+ + CTP + 1,2-diisooctadecanoyl-sn-glycerol 3-phosphate -> Diphosphate + CDP-1,2-diisooctadecanoylglycerol  (cytoplasm)
   Genes: XNR_RS05940

174. cardiolipin synthase II (iso-C18:0)
   CDP-1,2-diisooctadecanoylglycerol + Phosphatidylglycerol (diisooctadecanoyl, iso-C18:0) -> CMP + cardiolipin (isotetraoctadecanoyl, iso-C18:0) + H+  (cytoplasm)
   Genes: XNR_RS27050

175. Phosphatidylglycerol synthase (iso-C18:0)
   CDP-1,2-diisooctadecanoylglycerol + Glycerol 3-phosphate -> Phosphatidylglycerophosphate (diisooctadecanoyl, iso-C18:0) + H+ + CMP  (cytoplasm)
   Genes: XNR_RS05505

176. Phosphatidylinositol synthase (iso-C18:0)
   CDP-1,2-diisooctadecanoylglycerol + myo-Inositol -> H+ + CMP + phosphatidylinositol (diisooctadecanoyl, iso-C18:0)  (cytoplasm)
   Genes: XNR_RS26400

177. Phosphatidylserine syntase (iso-C18:0)
   L-Serine + CDP-1,2-diisooctadecanoylglycerol -> CMP + H+ + phosphatidylserine (diisooctadecanoyl, iso-C18:0)  (cytoplasm)
   Genes: XNR_RS17560 or XNR_RS02275

178. Phosphatidylserine decarboxylase (iso-C18:0)
   phosphatidylserine (diisooctadecanoyl, iso-C18:0) + H+ -> CO2 + phosphatidylethanolamine (diisooctadecanoyl, iso-C18:0)  (cytoplasm)
   Genes: XNR_RS02270

179. acylphosphatase (C12:0)
   H2O + Dodecanoly-phosphate (n-C12:0) -> Dodecanoate (n-C12:0) + Phosphate + 2 H+  (cytoplasm)
   Genes: XNR_RS06110

180. acylphosphatase (C14:1)
   H2O + Tetradecanoyl-phosphate (n-C14:1) -> 2 H+ + tetradecenoate (n-C14:1) + Phosphate  (cytoplasm)
   Genes: XNR_RS06110

181. acylphosphatase (C17:0)
   H2O + heptadecanoyl-phosphate (n-C17:0) -> Phosphate + heptadecanoate (n-C17:0) + 2 H+  (cytoplasm)
   Genes: XNR_RS06110

182. acylphosphatase (C18:0)
   Octadecanoyl-phosphate (n-C18:0) + H2O -> Phosphate + 2 H+ + octadecanoate (n-C18:0)  (cytoplasm)
   Genes: XNR_RS06110

183. acylphosphatase (C18:1)
   Octadecanoyl-phosphate (n-C18:1) + H2O -> Phosphate + 2 H+ + octadecenoate (n-C18:1)  (cytoplasm)
   Genes: XNR_RS06110

184. acylphosphatase (iso-C18:0)
   Isooctadecanoyl-phosphate (n-C18:0) + H2O -> Isooctadecanoate (n-C18:0) + 2 H+ + Phosphate  (cytoplasm)
   Genes: XNR_RS06110

185. Glycerophosphodiester phosphodiesterase (Glycerophosphocholine), EC 3.1.4.2, 3.1.4.46
   sn-Glycero-3-phosphocholine + H2O -> Glycerol 3-phosphate + H+ + Choline  (cytoplasm)
   Genes: XNR_RS00445 or XNR_RS14425

186. Glycerophosphodiester phosphodiesterase (Glycerophosphocholine)
   sn-Glycero-3-phosphocholine + H2O -> H+ + Choline + Glycerol 3-phosphate  (extracellular)
   Genes: XNR_RS26185 or XNR_RS24285

187. Glycerophosphodiester phosphodiesterase (Glycerophosphoethanolamine), EC 3.1.4.2, 3.1.4.46
   H2O + sn-Glycero-3-phosphoethanolamine -> Glycerol 3-phosphate + H+ + Ethanolamine  (cytoplasm)
   Genes: XNR_RS00445 or XNR_RS14425

188. Glycerophosphodiester phosphodiesterase (Glycerophosphoethanolamine)
   sn-Glycero-3-phosphoethanolamine + H2O -> H+ + Glycerol 3-phosphate + Ethanolamine  (extracellular)
   Genes: XNR_RS26185 or XNR_RS24285

189. Glycerophosphodiester phosphodiesterase (Glycerophosphoserine), EC 3.1.4.46
   Glycerophosphoserine + H2O -> H+ + Glycerol 3-phosphate + L-Serine  (cytoplasm)
   Genes: XNR_RS00445 or XNR_RS14425

190. Glycerophosphodiester phosphodiesterase (Glycerophosphoserine)
   Glycerophosphoserine + H2O -> H+ + L-Serine + Glycerol 3-phosphate  (extracellular)
   Genes: XNR_RS26185 or XNR_RS24285

191. Glycerophosphodiester phosphodiesterase (Glycerophosphoglycerol), EC 3.1.4.46
   Glycerophosphoglycerol + H2O -> Glycerol + Glycerol 3-phosphate + H+  (cytoplasm)
   Genes: XNR_RS00445 or XNR_RS14425

192. Glycerophosphodiester phosphodiesterase (Glycerophosphoglycerol)
   Glycerophosphoglycerol + H2O -> H+ + Glycerol + Glycerol 3-phosphate  (extracellular)
   Genes: XNR_RS26185 or XNR_RS24285

193. Glycerophosphodiester phosphodiesterase (Glycerophosphoinositol), EC 3.1.4.44
   sn-Glycero-3-phospho-1-inositol + H2O -> H+ + Glycerol 3-phosphate + myo-Inositol  (cytoplasm)
   Genes: XNR_RS00445 or XNR_RS14425

194. Glycerophosphodiester phosphodiesterase (Glycerophosphoinositol)
   H2O + sn-Glycero-3-phospho-1-inositol -> H+ + Glycerol 3-phosphate + myo-Inositol  (extracellular)
   Genes: XNR_RS26185 or XNR_RS24285

Subsystem: Glycerophospholipid Metabolism